KBase model GCF_000020145.1: Glyoxylate and dicarboxylate metabolism
Organism: Elusimicrobium minutum Pei191
5 reactions and 4 genes.
The model file names no subsystems; reactions are grouped by the subsystem or pathway that their identifiers have in BiGG, VMH, KEGG or MetaCyc, so a group may be only a fragment of its pathway.

1. (R,R)-tartrate hydro-lyase (oxaloacetate-forming) (rxn00245_c0), EC 4.2.1.32
   Tartrate => H2O + Oxaloacetate  (cytosol)
   Genes: EMIN_RS01520 or EMIN_RS01515

2. 2-Phosphoglycolate phosphohydrolase (rxn00980_c0), EC 3.1.3.18
   H2O + 2-Phosphoglycolate => Phosphate + Glycolate  (cytosol)
   Genes: EMIN_RS01880

3. Glycolate:oxygen 2-oxidoreductase (rxn00333_c0), EC 1.1.3.15
   O2 + Glycolate => H2O2 + Glyoxalate  (cytosol)
   Genes: EMIN_RS00250

4. isocitrate glyoxylate-lyase (succinate-forming) (rxn00336_c0), EC 4.1.3.1
   Succinate + Glyoxalate => Isocitrate  (cytosol)

5. glycolaldehyde:NAD+ oxidoreductase (rxn00979_c0), EC 1.2.1.21
   H2O + NAD + Glycolaldehyde => NADH + 2 H+ + Glycolate  (cytosol)

Genes: EMIN_RS01520, EMIN_RS01515, EMIN_RS00250, EMIN_RS01880